A KEGG organism pathway
Organism: Chlamydia trachomatis L2b/LST (Prokaryotes > Bacteria > Chlamydiota > Chlamydia)
The steps and any description are KEGG's general ones. This genome's genes are matched to them by orthology.

[Reactions]
Sulfite <=> Hydrogen sulfide. Hydrogen sulfide + 3 NADP+ + 3 H2O <=> Sulfite + 3 NADPH + 3 H+ (R00858, EC 1.8.1.2). Catalysed by sulfite reductase (NADPH) flavoprotein alpha-component: L2BLST_00453.
3'-Phosphoadenylyl sulfate => Adenylyl sulfate. 3'-Phosphoadenylyl sulfate + H2O <=> Adenylyl sulfate + Orthophosphate (R00508, EC 3.1.3.7). Catalysed by 3'(2'), 5'-bisphosphate nucleotidase: L2BLST_00822.

The pathway described above: Sulfur metabolism - Chlamydia trachomatis L2b/LST
KEGG pathway ctrl00920
Class: Metabolism > Energy metabolism
